inulin degradation in an organism or community that the file does not name
Subsystem of filtered-Reactions.tbl (DriesClose/Validation-PaRMMoSaHN), a genome-scale metabolic model of an organism or community that the file does not name. It holds 6 reactions and 1 gene.

1. Raffinose fructohydrolase, EC 3.2.1.26
   H2O + Melitose => D-Fructose + Melibiose  (cytosol)
   Genes: BCPNCO_02360

2. Stachyose fructohydrolase, EC 3.2.1.26
   H2O + Stachyose => D-Fructose + Manninotriose  (cytosol)
   Genes: BCPNCO_02360

3. Sucrose 6-phosphate fructohydrolase, EC 3.2.1.26
   H2O + 6-Phosphosucrose => D-glucose-6-phosphate + D-Fructose  (cytosol)
   Genes: BCPNCO_02360

4. sucrose alpha-glucohydrolase, EC 3.2.1.26, 3.2.1.48
   H2O + Sucrose => ALPHA-D-GLUCOSE + FRUCTOSE  (cytosol)
   Genes: BCPNCO_02360

5. R06102, EC 3.2.1.26
   H2O + 6-Phosphosucrose => FRUCTOSE + 6-O-phosphonato-alpha-D-glucopyranose  (cytosol)
   Genes: BCPNCO_02360

6. sucrose alpha-glucohydrolase, EC 3.2.1.26
   H2O + Sucrose => D-Fructose + ALPHA-D-GLUCOSE  (cytosol)
   Genes: BCPNCO_02360